Metabolic pathways - Chlorobium chlorochromatii (part 3 of 5)
KEGG pathway cch01100
Organism: Chlorobium chlorochromatii (Prokaryotes > Bacteria > Chlorobiota > Chlorobium)
Derived from the reference map by orthology, which does not show that the pathway is active here.

[Glycolysis (Embden-Meyerhof pathway), glucose => pyruvate (module M00001, partly present)]
4) D-Fructose 1,6-bisphosphate <=> Glycerone phosphate + D-Glyceraldehyde 3-phosphate. Reaction R01068 (Cag_0728), as in step 7 of module M00003.
5) Glycerone phosphate <=> D-Glyceraldehyde 3-phosphate. Reaction R01015 (Cag_0497), as in step 6 of module M00003.
6) D-Glyceraldehyde 3-phosphate <=> 3-Phospho-D-glyceroyl phosphate. Reaction R01061 (Cag_1420), as in step 5 of module M00003.
7) 3-Phospho-D-glyceroyl phosphate <=> 3-Phospho-D-glycerate. Reaction R01512 (Cag_0044), as in step 4 of module M00003.
8) 3-Phospho-D-glycerate <=> 2-Phospho-D-glycerate. Reaction R01518 (Cag_0187), as in step 3 of module M00003.
9) 2-Phospho-D-glycerate <=> Phosphoenolpyruvate. Reaction R00658 (Cag_0347), as in step 2 of module M00003.
10) Phosphoenolpyruvate <=> Pyruvate. Reaction R00200. No gene is listed for this step.

[Lysine biosynthesis, succinyl-DAP pathway, aspartate => lysine (module M00016, partly present)]
1) L-Aspartate <=> 4-Phospho-L-aspartate. Reaction R00480 (Cag_2023, Cag_0142), as in step 1 of module M00018.
2) 4-Phospho-L-aspartate <=> L-Aspartate 4-semialdehyde. Reaction R02291 (Cag_0282), as in step 2 of module M00018.
3) L-Aspartate 4-semialdehyde <=> (2S,4S)-4-Hydroxy-2,3,4,5-tetrahydrodipicolinate. L-Aspartate 4-semialdehyde + Pyruvate <=> (2S,4S)-4-Hydroxy-2,3,4,5-tetrahydrodipicolinate + H2O (R10147, EC 4.3.3.7). Catalysed by 4-hydroxy-tetrahydrodipicolinate synthase: Cag_1734.
4) (2S,4S)-4-Hydroxy-2,3,4,5-tetrahydrodipicolinate <=> 2,3,4,5-Tetrahydrodipicolinate. 2,3,4,5-Tetrahydrodipicolinate + NAD+ + H2O <=> (2S,4S)-4-Hydroxy-2,3,4,5-tetrahydrodipicolinate + NADH + H+ (R04198, EC 1.17.1.8). Catalysed by 4-hydroxy-tetrahydrodipicolinate reductase: Cag_1805. Alternatively: 2,3,4,5-Tetrahydrodipicolinate + NADP+ + H2O <=> (2S,4S)-4-Hydroxy-2,3,4,5-tetrahydrodipicolinate + NADPH + H+ (R04199, EC 1.17.1.8). Catalysed by 4-hydroxy-tetrahydrodipicolinate reductase: Cag_1805.
5) 2,3,4,5-Tetrahydrodipicolinate <=> N-Succinyl-2-L-amino-6-oxoheptanedioate. Succinyl-CoA + 2,3,4,5-Tetrahydrodipicolinate + H2O <=> CoA + N-Succinyl-2-L-amino-6-oxoheptanedioate (R04365, EC 2.3.1.117). Catalysed by 2,3,4,5-tetrahydropyridine-2,6-dicarboxylate N-succinyltransferase: Cag_1990.
6) N-Succinyl-2-L-amino-6-oxoheptanedioate <=> N-Succinyl-LL-2,6-diaminoheptanedioate. N-Succinyl-LL-2,6-diaminoheptanedioate + 2-Oxoglutarate <=> N-Succinyl-2-L-amino-6-oxoheptanedioate + L-Glutamate (R04475, EC 2.6.1.17). Catalysed by acetylornithine/N-succinyldiaminopimelate aminotransferase: Cag_0503.
7) N-Succinyl-LL-2,6-diaminoheptanedioate <=> LL-2,6-Diaminoheptanedioate. Reaction R02734. No gene is listed for this step.
8) LL-2,6-Diaminoheptanedioate <=> meso-2,6-Diaminoheptanedioate (R02735, EC 5.1.1.7). Catalysed by diaminopimelate epimerase: Cag_0342.
9) meso-2,6-Diaminoheptanedioate <=> L-Lysine. meso-2,6-Diaminoheptanedioate <=> L-Lysine + CO2 (R00451, EC 4.1.1.20). Catalysed by diaminopimelate decarboxylase: Cag_1109.

[Heme biosynthesis, plants and bacteria, glutamate => heme (module M00121, partly present)]
1) L-Glutamate <=> L-Glutamyl-tRNA(Glu). tRNA(Glu) + L-Glutamate + ATP <=> L-Glutamyl-tRNA(Glu) + Diphosphate + AMP (R05578, EC 6.1.1.17). Catalysed by glutamyl-tRNA synthetase: Cag_0392.
2) L-Glutamyl-tRNA(Glu) <=> (S)-4-Amino-5-oxopentanoate. L-Glutamyl-tRNA(Glu) + NADPH + H+ <=> (S)-4-Amino-5-oxopentanoate + tRNA(Glu) + NADP+ (R04109, EC 1.2.1.70). Catalysed by glutamyl-tRNA reductase: Cag_1516.
3) (S)-4-Amino-5-oxopentanoate <=> 5-Aminolevulinate. 5-Aminolevulinate <=> (S)-4-Amino-5-oxopentanoate (R02272, EC 5.4.3.8). Catalysed by glutamate-1-semialdehyde 2,1-aminomutase: Cag_1968.
4) 5-Aminolevulinate <=> Porphobilinogen. 2 5-Aminolevulinate <=> Porphobilinogen + 2 H2O (R00036, EC 4.2.1.24). Catalysed by porphobilinogen synthase: Cag_1520.
5) Porphobilinogen <=> Hydroxymethylbilane. 4 Porphobilinogen + H2O <=> Hydroxymethylbilane + 4 Ammonia (R00084, EC 2.5.1.61). Catalysed by hydroxymethylbilane synthase: Cag_1515.
6) Hydroxymethylbilane <=> Uroporphyrinogen III. Hydroxymethylbilane <=> Uroporphyrinogen III + H2O (R03165, EC 4.2.1.75). Catalysed by uroporphyrinogen-III synthase: Cag_1514.
7) Uroporphyrinogen III <=> Coproporphyrinogen III. Uroporphyrinogen III <=> Coproporphyrinogen III + 4 CO2 (R03197, EC 4.1.1.37). Catalysed by uroporphyrinogen decarboxylase: Cag_0130.
8) Coproporphyrinogen III <=> Protoporphyrinogen IX. Coproporphyrinogen III + 2 S-Adenosyl-L-methionine <=> Protoporphyrinogen IX + 2 CO2 + 2 L-Methionine + 2 5'-Deoxyadenosine (R06895, EC 1.3.98.3). Catalysed by oxygen-independent coproporphyrinogen III oxidase: Cag_0285.
9) Protoporphyrinogen IX <=> Protoporphyrin. Protoporphyrinogen IX + 3 Oxygen <=> Protoporphyrin + 3 Hydrogen peroxide (R03222, EC 1.3.3.4). Catalysed by protoporphyrinogen/coproporphyrinogen III oxidase: Cag_0248.
10) Protoporphyrin <=> Heme. Reaction R00310. No gene is listed for this step.

[Cobalamin biosynthesis, cobyrinate a,c-diamide => cobalamin (module M00122, partly present)]
1) Cob(II)yrinate a,c diamide <=> Adenosyl cobyrinate a,c diamide. 2 ATP + 2 Cob(II)yrinate a,c diamide + [Reduced NADPH---hemoprotein reductase] <=> 2 Triphosphate + 2 Adenosyl cobyrinate a,c diamide + [Oxidized NADPH---hemoprotein reductase] (R12184, EC 2.5.1.17). Catalysed by cob(I)alamin adenosyltransferase: Cag_0753.
2) Adenosyl cobyrinate a,c diamide <=> Adenosyl cobyrinate hexaamide. Adenosyl cobyrinate a,c diamide + 4 L-Glutamine + 4 ATP + 4 H2O <=> Adenosyl cobyrinate hexaamide + 4 L-Glutamate + 4 Orthophosphate + 4 ADP (R05225, EC 6.3.5.10). Catalysed by adenosylcobyric acid synthase: Cag_1012.
3) Adenosyl cobyrinate hexaamide <=> Adenosyl cobinamide. ATP + Adenosyl cobyrinate hexaamide + (R)-1-Aminopropan-2-ol <=> ADP + Orthophosphate + Adenosyl cobinamide (R07302, EC 6.3.1.10). Catalysed by adenosylcobinamide-phosphate synthase: Cag_0757.
4) Adenosyl cobinamide <=> Adenosyl cobinamide phosphate. Adenosyl cobinamide + ATP <=> Adenosyl cobinamide phosphate + ADP (R05221, EC 2.7.1.156). Catalysed by adenosylcobinamide kinase / adenosylcobinamide-phosphate guanylyltransferase: Cag_0846. Alternatively: Adenosyl cobinamide + GTP <=> Adenosyl cobinamide phosphate + GDP (R06558, EC 2.7.1.156). Catalysed by adenosylcobinamide kinase / adenosylcobinamide-phosphate guanylyltransferase: Cag_0846.
- Alternative to steps 3-4: Adenosyl cobyrinate hexaamide <=> Adenosyl cobinamide phosphate. Adenosyl cobyrinate hexaamide + D-1-Aminopropan-2-ol O-phosphate + ATP <=> Adenosyl cobinamide phosphate + ADP + Orthophosphate (R06529, EC 6.3.1.10). Catalysed by adenosylcobinamide-phosphate synthase: Cag_0757.
5) Adenosyl cobinamide phosphate <=> Adenosine-GDP-cobinamide. Adenosyl cobinamide phosphate + GTP <=> Adenosine-GDP-cobinamide + Diphosphate (R05222, EC 2.7.7.62). Catalysed by adenosylcobinamide kinase / adenosylcobinamide-phosphate guanylyltransferase: Cag_0846.
6) New starting compound: Dimethylbenzimidazole <=> N1-(5-Phospho-alpha-D-ribosyl)-5,6-dimethylbenzimidazole. Nicotinate D-ribonucleotide + Dimethylbenzimidazole <=> Nicotinate + N1-(5-Phospho-alpha-D-ribosyl)-5,6-dimethylbenzimidazole + H+ (R04148, EC 2.4.2.21). Catalysed by nicotinate-nucleotide--dimethylbenzimidazole phosphoribosyltransferase: Cag_1058.
7) N1-(5-Phospho-alpha-D-ribosyl)-5,6-dimethylbenzimidazole <=> alpha-Ribazole. Reaction R04594. No gene is listed for this step.
8) Adenosine-GDP-cobinamide + alpha-Ribazole <=> Cobamide coenzyme. Cobamide coenzyme + GMP <=> Adenosine-GDP-cobinamide + alpha-Ribazole (R05223, EC 2.7.8.26). Catalysed by adenosylcobinamide-GDP ribazoletransferase: Cag_1057.

[Riboflavin biosynthesis, plants and bacteria, GTP => riboflavin/FMN/FAD (module M00125, partly present)]
1) GTP <=> 2,5-Diamino-6-(5-phospho-D-ribosylamino)pyrimidin-4(3H)-one. GTP + 4 H2O <=> Formate + 2,5-Diamino-6-(5-phospho-D-ribosylamino)pyrimidin-4(3H)-one + 2 Orthophosphate (R00425, EC 3.5.4.25). Catalysed by 3,4-dihydroxy 2-butanone 4-phosphate synthase / GTP cyclohydrolase II: Cag_1788.
2) 2,5-Diamino-6-(5-phospho-D-ribosylamino)pyrimidin-4(3H)-one <=> 5-Amino-6-(5'-phosphoribosylamino)uracil. 2,5-Diamino-6-(5-phospho-D-ribosylamino)pyrimidin-4(3H)-one + H2O <=> 5-Amino-6-(5'-phosphoribosylamino)uracil + Ammonia (R03459, EC 3.5.4.26). Catalysed by diaminohydroxyphosphoribosylaminopyrimidine deaminase / 5-amino-6-(5-phosphoribosylamino)uracil reductase: Cag_0623.
3) 5-Amino-6-(5'-phosphoribosylamino)uracil <=> 5-Amino-6-(5'-phospho-D-ribitylamino)uracil. 5-Amino-6-(5'-phospho-D-ribitylamino)uracil + NADP+ <=> 5-Amino-6-(5'-phosphoribosylamino)uracil + NADPH + H+ (R03458, EC 1.1.1.193). Catalysed by diaminohydroxyphosphoribosylaminopyrimidine deaminase / 5-amino-6-(5-phosphoribosylamino)uracil reductase: Cag_0623.
4) 5-Amino-6-(5'-phospho-D-ribitylamino)uracil <=> 5-Amino-6-(1-D-ribitylamino)uracil. Reaction R07280. No gene is listed for this step.
5) New starting compound: D-Ribulose 5-phosphate <=> L-3,4-Dihydroxybutan-2-one 4-phosphate. D-Ribulose 5-phosphate <=> L-3,4-Dihydroxybutan-2-one 4-phosphate + Formate (R07281, EC 4.1.99.12). Catalysed by 3,4-dihydroxy 2-butanone 4-phosphate synthase / GTP cyclohydrolase II: Cag_1788.
6) 5-Amino-6-(1-D-ribitylamino)uracil + L-3,4-Dihydroxybutan-2-one 4-phosphate <=> 6,7-Dimethyl-8-(D-ribityl)lumazine. 5-Amino-6-(1-D-ribitylamino)uracil + L-3,4-Dihydroxybutan-2-one 4-phosphate <=> 6,7-Dimethyl-8-(D-ribityl)lumazine + 2 H2O + Orthophosphate (R04457, EC 2.5.1.78). Catalysed by 6,7-dimethyl-8-ribityllumazine synthase: Cag_0132.
7) 6,7-Dimethyl-8-(D-ribityl)lumazine <=> Riboflavin. 2 6,7-Dimethyl-8-(D-ribityl)lumazine <=> Riboflavin + 5-Amino-6-(1-D-ribitylamino)uracil (R00066, EC 2.5.1.9). Catalysed by riboflavin synthase: Cag_0625.
8) Riboflavin <=> FMN. ATP + Riboflavin <=> ADP + FMN (R00549, EC 2.7.1.26). Catalysed by riboflavin kinase / FMN adenylyltransferase: Cag_1459.
9) FMN <=> FAD. ATP + FMN <=> Diphosphate + FAD (R00161, EC 2.7.7.2). Catalysed by riboflavin kinase / FMN adenylyltransferase: Cag_1459.

[Deoxyribonucleotide biosynthesis, ADP/GDP/CDP/UDP => dATP/dGTP/dCTP/dUTP (module M00053, partly present)]
1) ADP <=> dADP. dADP + Thioredoxin disulfide + H2O <=> Thioredoxin + ADP (R02017, EC 1.17.4.1). Catalysed by ribonucleoside-diphosphate reductase alpha chain: Cag_0703.
2) dADP <=> dATP. ATP + dADP <=> ADP + dATP (R01137, EC 2.7.4.6). Catalysed by nucleoside-diphosphate kinase: Cag_0204.
3) New starting compound: GDP <=> dGDP. dGDP + Thioredoxin disulfide + H2O <=> GDP + Thioredoxin (R02019, EC 1.17.4.1). Catalysed by ribonucleoside-diphosphate reductase alpha chain: Cag_0703.
4) dGDP <=> dGTP. ATP + dGDP <=> ADP + dGTP (R01857, EC 2.7.4.6). Catalysed by nucleoside-diphosphate kinase: Cag_0204.
5) New starting compound: CDP <=> dCDP. dCDP + Thioredoxin disulfide + H2O <=> Thioredoxin + CDP (R02024, EC 1.17.4.1). Catalysed by ribonucleoside-diphosphate reductase alpha chain: Cag_0703.
6) dCDP <=> dCTP. ATP + dCDP <=> ADP + dCTP (R02326, EC 2.7.4.6). Catalysed by nucleoside-diphosphate kinase: Cag_0204.
7) New starting compound: UDP <=> dUDP. dUDP + Thioredoxin disulfide + H2O <=> Thioredoxin + UDP (R02018, EC 1.17.4.1). Catalysed by ribonucleoside-diphosphate reductase alpha chain: Cag_0703.
8) dUDP <=> dUTP. ATP + dUDP <=> ADP + dUTP (R02331, EC 2.7.4.6). Catalysed by nucleoside-diphosphate kinase: Cag_0204.

[C5 isoprenoid biosynthesis, non-mevalonate pathway (module M00096, partly present)]
1) D-Glyceraldehyde 3-phosphate + Pyruvate <=> 1-Deoxy-D-xylulose 5-phosphate. Reaction R05636. No gene is listed for this step.
2) 1-Deoxy-D-xylulose 5-phosphate <=> 2-C-Methyl-D-erythritol 4-phosphate. 2-C-Methyl-D-erythritol 4-phosphate + NADP+ <=> 1-Deoxy-D-xylulose 5-phosphate + NADPH + H+ (R05688, EC 1.1.1.267). Catalysed by 1-deoxy-D-xylulose-5-phosphate reductoisomerase: Cag_0008.
3) 2-C-Methyl-D-erythritol 4-phosphate <=> 4-(Cytidine 5'-diphospho)-2-C-methyl-D-erythritol. 2-C-Methyl-D-erythritol 4-phosphate + CTP <=> 4-(Cytidine 5'-diphospho)-2-C-methyl-D-erythritol + Diphosphate (R05633, EC 2.7.7.60). Catalysed by 2-C-methyl-D-erythritol 4-phosphate cytidylyltransferase: Cag_0929.
4) 4-(Cytidine 5'-diphospho)-2-C-methyl-D-erythritol <=> 2-Phospho-4-(cytidine 5'-diphospho)-2-C-methyl-D-erythritol. 4-(Cytidine 5'-diphospho)-2-C-methyl-D-erythritol + ATP <=> 2-Phospho-4-(cytidine 5'-diphospho)-2-C-methyl-D-erythritol + ADP (R05634, EC 2.7.1.148). Catalysed by 4-diphosphocytidyl-2-C-methyl-D-erythritol kinase: Cag_1333.
5) 2-Phospho-4-(cytidine 5'-diphospho)-2-C-methyl-D-erythritol <=> 2-C-Methyl-D-erythritol 2,4-cyclodiphosphate. 2-Phospho-4-(cytidine 5'-diphospho)-2-C-methyl-D-erythritol <=> 2-C-Methyl-D-erythritol 2,4-cyclodiphosphate + CMP (R05637, EC 4.6.1.12). Catalysed by 2-C-methyl-D-erythritol 2,4-cyclodiphosphate synthase: Cag_1782.
6) 2-C-Methyl-D-erythritol 2,4-cyclodiphosphate <=> 1-Hydroxy-2-methyl-2-butenyl 4-diphosphate. 2-C-Methyl-D-erythritol 2,4-cyclodiphosphate + 2 Reduced ferredoxin <=> 1-Hydroxy-2-methyl-2-butenyl 4-diphosphate + H2O + 2 Oxidized ferredoxin (R08689, EC 1.17.7.1). Catalysed by (E)-4-hydroxy-3-methylbut-2-enyl-diphosphate synthase: Cag_0349. Alternatively: 1-Hydroxy-2-methyl-2-butenyl 4-diphosphate + H2O + Oxidized flavodoxin <=> 2-C-Methyl-D-erythritol 2,4-cyclodiphosphate + Reduced flavodoxin (R10859, EC 1.17.7.3). Catalysed by (E)-4-hydroxy-3-methylbut-2-enyl-diphosphate synthase: Cag_0349.
7) 1-Hydroxy-2-methyl-2-butenyl 4-diphosphate <=> Isopentenyl diphosphate. 1-Hydroxy-2-methyl-2-butenyl 4-diphosphate + 2 Reduced ferredoxin + 2 H+ <=> Isopentenyl diphosphate + 2 Oxidized ferredoxin + H2O (R05884, EC 1.17.7.4). Catalysed by 4-hydroxy-3-methylbut-2-en-1-yl diphosphate reductase: Cag_0579.
8) Isopentenyl diphosphate <=> Dimethylallyl diphosphate (R01123, EC 5.3.3.2). Catalysed by isopentenyl-diphosphate Delta-isomerase: Cag_1445.

[Pimeloyl-ACP biosynthesis, BioC-BioH pathway, malonyl-ACP => pimeloyl-ACP (module M00572, partly present)]
1) Malonyl-[acyl-carrier protein] <=> Malonyl-[acp] methyl ester. S-Adenosyl-L-methionine + Malonyl-[acyl-carrier protein] <=> S-Adenosyl-L-homocysteine + Malonyl-[acp] methyl ester (R09543, EC 2.1.1.197). Catalysed by malonyl-CoA O-methyltransferase: Cag_0081.
2) Malonyl-[acp] methyl ester <=> 3-Ketoglutaryl-[acp] methyl ester. Malonyl-[acp] methyl ester + Malonyl-[acyl-carrier protein] <=> 3-Ketoglutaryl-[acp] methyl ester + CO2 + Acyl-carrier protein (R10115, EC 2.3.1.179). Catalysed by 3-oxoacyl-[acyl-carrier-protein] synthase II: Cag_1660.
3) 3-Ketoglutaryl-[acp] methyl ester <=> 3-Hydroxyglutaryl-[acp] methyl ester. 3-Ketoglutaryl-[acp] methyl ester + NADPH + H+ <=> 3-Hydroxyglutaryl-[acp] methyl ester + NADP+ (R10116, EC 1.1.1.100). Catalysed by 3-oxoacyl-[acyl-carrier protein] reductase: Cag_1662.
4) 3-Hydroxyglutaryl-[acp] methyl ester <=> Enoylglutaryl-[acp] methyl ester. Reaction R10117. No gene is listed for this step.
5) Enoylglutaryl-[acp] methyl ester <=> Glutaryl-[acp] methyl ester. Enoylglutaryl-[acp] methyl ester + NADPH + H+ <=> Glutaryl-[acp] methyl ester + NADP+ (R10118, EC 1.3.1.10). Catalysed by enoyl-[acyl-carrier protein] reductase I: Cag_1411.
6) Glutaryl-[acp] methyl ester <=> 3-Ketopimeloyl-[acp] methyl ester. Glutaryl-[acp] methyl ester + Malonyl-[acyl-carrier protein] <=> 3-Ketopimeloyl-[acp] methyl ester + CO2 + Acyl-carrier protein (R10119, EC 2.3.1.179). Catalysed by 3-oxoacyl-[acyl-carrier-protein] synthase II: Cag_1660.
7) 3-Ketopimeloyl-[acp] methyl ester <=> 3-Hydroxypimeloyl-[acp] methyl ester. 3-Ketopimeloyl-[acp] methyl ester + NADPH + H+ <=> 3-Hydroxypimeloyl-[acp] methyl ester + NADP+ (R10120, EC 1.1.1.100). Catalysed by 3-oxoacyl-[acyl-carrier protein] reductase: Cag_1662.
8) 3-Hydroxypimeloyl-[acp] methyl ester <=> Enoylpimeloyl-[acp] methyl ester. Reaction R10121. No gene is listed for this step.
9) Enoylpimeloyl-[acp] methyl ester <=> Pimeloyl-[acyl-carrier protein] methyl ester. Enoylpimeloyl-[acp] methyl ester + NADPH + H+ <=> Pimeloyl-[acyl-carrier protein] methyl ester + NADP+ (R10122, EC 1.3.1.10). Catalysed by enoyl-[acyl-carrier protein] reductase I: Cag_1411.
10) Pimeloyl-[acyl-carrier protein] methyl ester <=> Pimeloyl-[acyl-carrier protein]. Pimeloyl-[acyl-carrier protein] methyl ester + H2O <=> Pimeloyl-[acyl-carrier protein] + Methanol (R09725, EC 3.1.1.85). Catalysed by pimeloyl-[acyl-carrier protein] methyl ester esterase: Cag_0080.

[Methionine biosynthesis, aspartate => homoserine => methionine (module M00017, partly present)]
1) L-Aspartate <=> 4-Phospho-L-aspartate. Reaction R00480 (Cag_2023, Cag_0142), as in step 1 of module M00018.
2) 4-Phospho-L-aspartate <=> L-Aspartate 4-semialdehyde. Reaction R02291 (Cag_0282), as in step 2 of module M00018.
3) L-Aspartate 4-semialdehyde <=> L-Homoserine. Reaction R01773 (Cag_0142), as in step 3 of module M00018. Alternatively: Reaction R01775 (Cag_0142), as in step 3 of module M00018.
4) L-Homoserine <=> O-Succinyl-L-homoserine. Succinyl-CoA + L-Homoserine <=> CoA + O-Succinyl-L-homoserine (R01777, EC 2.3.1.46). Catalysed by homoserine O-acetyltransferase/O-succinyltransferase: Cag_1206.
5) O-Succinyl-L-homoserine <=> L-Cystathionine. Reaction R03260. No gene is listed for this step.
6) From the product of step 3: L-Homoserine <=> O-Phospho-L-homoserine. Reaction R01771 (Cag_0139), as in step 4 of module M00018.
7) O-Phospho-L-homoserine <=> L-Cystathionine. Reaction R13363. No gene is listed for this step.
8) L-Cystathionine <=> L-Homocysteine. Reaction R01286. No gene is listed for this step.
9) L-Homocysteine <=> L-Methionine. 5-Methyltetrahydrofolate + L-Homocysteine <=> Tetrahydrofolate + L-Methionine (R00946, EC 2.1.1.13). Catalysed by 5-methyltetrahydrofolate--homocysteine methyltransferase: Cag_1692.

[Siroheme biosynthesis, glutamyl-tRNA => siroheme (module M00846, partly present)]
1) L-Glutamyl-tRNA(Glu) <=> (S)-4-Amino-5-oxopentanoate. Reaction R04109 (Cag_1516), as in step 2 of module M00121.
2) (S)-4-Amino-5-oxopentanoate <=> 5-Aminolevulinate. Reaction R02272 (Cag_1968), as in step 3 of module M00121.
3) 5-Aminolevulinate <=> Porphobilinogen. Reaction R00036 (Cag_1520), as in step 4 of module M00121.
4) Porphobilinogen <=> Hydroxymethylbilane. Reaction R00084 (Cag_1515), as in step 5 of module M00121.
5) Hydroxymethylbilane <=> Uroporphyrinogen III. Reaction R03165 (Cag_1514), as in step 6 of module M00121.
6) Uroporphyrinogen III <=> Precorrin 2. 2 S-Adenosyl-L-methionine + Uroporphyrinogen III <=> 2 S-Adenosyl-L-homocysteine + Precorrin 2 (R03194, EC 2.1.1.107). Catalysed by uroporphyrin-III C-methyltransferase: Cag_1942.
7) Precorrin 2 <=> Sirohydrochlorin. Precorrin 2 + NAD+ <=> Sirohydrochlorin + NADH + H+ (R03947, EC 1.3.1.76). Catalysed by precorrin-2 dehydrogenase: Cag_1943.
8) Sirohydrochlorin <=> Siroheme. Reaction R02864. No gene is listed for this step.

[Shikimate pathway, phosphoenolpyruvate + erythrose-4P => chorismate (module M00022, partly present)]
1) Phosphoenolpyruvate + D-Erythrose 4-phosphate <=> 2-Dehydro-3-deoxy-D-arabino-heptonate 7-phosphate. Phosphoenolpyruvate + D-Erythrose 4-phosphate + H2O <=> 2-Dehydro-3-deoxy-D-arabino-heptonate 7-phosphate + Orthophosphate (R01826, EC 2.5.1.54). Catalysed by 3-deoxy-7-phosphoheptulonate synthase: Cag_1376.
2) 2-Dehydro-3-deoxy-D-arabino-heptonate 7-phosphate <=> 3-Dehydroquinate. 2-Dehydro-3-deoxy-D-arabino-heptonate 7-phosphate <=> 3-Dehydroquinate + Orthophosphate (R03083, EC 4.2.3.4). Catalysed by 3-dehydroquinate synthase: Cag_1219.
3) 3-Dehydroquinate <=> 3-Dehydroshikimate. 3-Dehydroquinate <=> 3-Dehydroshikimate + H2O (R03084, EC 4.2.1.10). Catalysed by 3-dehydroquinate dehydratase II: Cag_0784.
4) 3-Dehydroshikimate <=> Shikimate. Reaction R02413. No gene is listed for this step.
5) Shikimate <=> Shikimate 3-phosphate. ATP + Shikimate <=> ADP + Shikimate 3-phosphate (R02412, EC 2.7.1.71). Catalysed by shikimate kinase: Cag_1220.
6) Shikimate 3-phosphate <=> 5-O-(1-Carboxyvinyl)-3-phosphoshikimate. Phosphoenolpyruvate + Shikimate 3-phosphate <=> Orthophosphate + 5-O-(1-Carboxyvinyl)-3-phosphoshikimate (R03460, EC 2.5.1.19). Catalysed by 3-phosphoshikimate 1-carboxyvinyltransferase: Cag_1631.
7) 5-O-(1-Carboxyvinyl)-3-phosphoshikimate <=> Chorismate. 5-O-(1-Carboxyvinyl)-3-phosphoshikimate <=> Chorismate + Orthophosphate (R01714, EC 4.2.3.5). Catalysed by chorismate synthase: Cag_1519.

[Thiamine biosynthesis, prokaryotes, AIR (+ DXP/tyrosine) => TMP/TPP (module M00127, partly present)]
1) Sulfur-carrier protein <=> Adenylyl-[sulfur-carrier protein]. Reaction R07459. No gene is listed for this step.
2) Adenylyl-[sulfur-carrier protein] <=> Thiocarboxy-[sulfur-carrier protein]. Reaction R07461. No gene is listed for this step.
3) New starting compound: L-Tyrosine <=> Iminoglycine. L-Tyrosine + S-Adenosyl-L-methionine + Reduced acceptor <=> Iminoglycine + 4-Cresol + 5'-Deoxyadenosine + L-Methionine + Acceptor (R10246, EC 4.1.99.19). Catalysed by 2-iminoacetate synthase: Cag_1268.
4) 1-Deoxy-D-xylulose 5-phosphate + Iminoglycine + Thiocarboxy-[sulfur-carrier protein] <=> 2-[(2R,5Z)-2-Carboxy-4-methylthiazol-5(2H)-ylidene]ethyl phosphate. 1-Deoxy-D-xylulose 5-phosphate + Iminoglycine + Thiocarboxy-[sulfur-carrier protein] <=> 2-[(2R,5Z)-2-Carboxy-4-methylthiazol-5(2H)-ylidene]ethyl phosphate + Sulfur-carrier protein + 2 H2O (R10247, EC 2.8.1.10). Catalysed by thiazole synthase: Cag_1267.
5) 2-[(2R,5Z)-2-Carboxy-4-methylthiazol-5(2H)-ylidene]ethyl phosphate <=> 2-(2-Carboxy-4-methylthiazol-5-yl)ethyl phosphate. Reaction R09977. No gene is listed for this step.
6) New starting compound: Aminoimidazole ribotide <=> 4-Amino-2-methyl-5-(phosphooxymethyl)pyrimidine. Aminoimidazole ribotide + S-Adenosyl-L-methionine <=> 4-Amino-2-methyl-5-(phosphooxymethyl)pyrimidine + 5'-Deoxyadenosine + L-Methionine + Formate + CO (R03472, EC 4.1.99.17). Catalysed by phosphomethylpyrimidine synthase: Cag_0382.
7) 4-Amino-2-methyl-5-(phosphooxymethyl)pyrimidine <=> 4-Amino-5-hydroxymethyl-2-methylpyrimidine diphosphate. ATP + 4-Amino-2-methyl-5-(phosphooxymethyl)pyrimidine <=> ADP + 4-Amino-5-hydroxymethyl-2-methylpyrimidine diphosphate (R04509, EC 2.7.4.7). Catalysed by hydroxymethylpyrimidine/phosphomethylpyrimidine kinase: Cag_0817.
8) 4-Amino-5-hydroxymethyl-2-methylpyrimidine diphosphate + 2-(2-Carboxy-4-methylthiazol-5-yl)ethyl phosphate <=> Thiamin monophosphate. 4-Amino-5-hydroxymethyl-2-methylpyrimidine diphosphate + 2-(2-Carboxy-4-methylthiazol-5-yl)ethyl phosphate <=> Thiamin monophosphate + Diphosphate + CO2 (R10712, EC 2.5.1.3). Catalysed by thiamine-phosphate pyrophosphorylase: Cag_0815, Cag_0816.
9) Thiamin monophosphate <=> Thiamin diphosphate. ATP + Thiamin monophosphate <=> ADP + Thiamin diphosphate (R00617, EC 2.7.4.16). Catalysed by thiamine-monophosphate kinase: Cag_1213.

[De novo pyrimidine biosynthesis, glutamine (+ PRPP) => UMP (module M00051, partly present)]
1) L-Glutamine <=> Carbamoyl phosphate. 2 ATP + L-Glutamine + HCO3- + H2O <=> 2 ADP + Orthophosphate + L-Glutamate + Carbamoyl phosphate (R00575, EC 6.3.5.5). Catalysed by carbamoyl-phosphate synthase large subunit: Cag_0173, Cag_1787; carbamoyl-phosphate synthase small subunit: Cag_0107.
2) Carbamoyl phosphate <=> N-Carbamoyl-L-aspartate. Carbamoyl phosphate + L-Aspartate <=> Orthophosphate + N-Carbamoyl-L-aspartate (R01397, EC 2.1.3.2). Catalysed by aspartate carbamoyltransferase catalytic subunit: Cag_1334.
3) N-Carbamoyl-L-aspartate <=> (S)-Dihydroorotate. (S)-Dihydroorotate + H2O <=> N-Carbamoyl-L-aspartate (R01993, EC 3.5.2.3). Catalysed by dihydroorotase: Cag_0898.
4) (S)-Dihydroorotate <=> Orotate. (S)-Dihydroorotate + NAD+ <=> Orotate + H+ + NADH (R01869, EC 1.3.1.14). Catalysed by dihydroorotate dehydrogenase electron transfer subunit: Cag_0222; dihydroorotate dehydrogenase (NAD+) catalytic subunit: Cag_1783.
5) Orotate + 5-Phospho-alpha-D-ribose 1-diphosphate <=> Orotidine 5'-phosphate. Orotidine 5'-phosphate + Diphosphate <=> Orotate + 5-Phospho-alpha-D-ribose 1-diphosphate (R01870, EC 2.4.2.10). Catalysed by orotate phosphoribosyltransferase: Cag_0017.
6) Orotidine 5'-phosphate <=> UMP. Orotidine 5'-phosphate <=> UMP + CO2 (R00965, EC 4.1.1.23). Catalysed by orotidine-5'-phosphate decarboxylase: Cag_0006.

[Pyrimidine deoxyribonucleotide biosynthesis, UDP => dTTP (module M00938, partly present)]
1) UDP <=> dUDP. Reaction R02018 (Cag_0703), as in step 7 of module M00053.
2) dUDP <=> dUTP. Reaction R02331 (Cag_0204), as in step 8 of module M00053.
3) dUTP <=> dUMP. dUTP + H2O <=> dUMP + Diphosphate (R02100, EC 3.6.1.23). Catalysed by dUTP diphosphatase: Cag_1595.
4) dUMP <=> dTMP. 5,10-Methylenetetrahydrofolate + dUMP + NADPH + H+ <=> Tetrahydrofolate + dTMP + NADP+ (R06613, EC 2.1.1.148). Catalysed by thymidylate synthase (FAD): Cag_0390.
5) dTMP <=> dTDP. ATP + dTMP <=> ADP + dTDP (R02094, EC 2.7.4.9). Catalysed by dTMP kinase: Cag_0925.
6) dTDP <=> dTTP. ATP + dTDP <=> ADP + dTTP (R02093, EC 2.7.4.6). Catalysed by nucleoside-diphosphate kinase: Cag_0204.

[UDP-MurNAc biosynthesis, Fru-6P => UDP-MurNAc (module M00995, partly present)]
1) D-Fructose 6-phosphate <=> D-Glucosamine 6-phosphate. L-Glutamine + D-Fructose 6-phosphate <=> L-Glutamate + D-Glucosamine 6-phosphate (R00768, EC 2.6.1.16). Catalysed by glutamine---fructose-6-phosphate transaminase (isomerizing): Cag_0005.
2) D-Glucosamine 6-phosphate <=> alpha-D-Glucosamine 1-phosphate. Reaction R02060. No gene is listed for this step.
3) alpha-D-Glucosamine 1-phosphate <=> N-Acetyl-alpha-D-glucosamine 1-phosphate. Reaction R05332. No gene is listed for this step.
4) N-Acetyl-alpha-D-glucosamine 1-phosphate <=> UDP-N-acetyl-alpha-D-glucosamine. UTP + N-Acetyl-alpha-D-glucosamine 1-phosphate <=> Diphosphate + UDP-N-acetyl-alpha-D-glucosamine (R00416, EC 2.7.7.23). Catalysed by UDP-N-acetylglucosamine pyrophosphorylase: Cag_1451.
5) UDP-N-acetyl-alpha-D-glucosamine <=> UDP-N-acetyl-3-(1-carboxyvinyl)-D-glucosamine. Phosphoenolpyruvate + UDP-N-acetyl-alpha-D-glucosamine <=> UDP-N-acetyl-3-(1-carboxyvinyl)-D-glucosamine + Orthophosphate (R00660, EC 2.5.1.7). Catalysed by UDP-N-acetylglucosamine 1-carboxyvinyltransferase: Cag_1282.
6) UDP-N-acetyl-3-(1-carboxyvinyl)-D-glucosamine <=> UDP-N-acetylmuramate. UDP-N-acetylmuramate + NAD+ <=> UDP-N-acetyl-3-(1-carboxyvinyl)-D-glucosamine + NADH + H+ (R03191, EC 1.3.1.98). Catalysed by UDP-N-acetylmuramate dehydrogenase: Cag_1430. Alternatively: UDP-N-acetylmuramate + NADP+ <=> UDP-N-acetyl-3-(1-carboxyvinyl)-D-glucosamine + NADPH + H+ (R03192, EC 1.3.1.98). Catalysed by UDP-N-acetylmuramate dehydrogenase: Cag_1430.

[Pantothenate biosynthesis, valine/L-aspartate => pantothenate (module M00119, partly present)]
1) L-Valine <=> 3-Methyl-2-oxobutanoic acid. Reaction R01214 (Cag_1779), as in step 5 of module M00019.
2) 3-Methyl-2-oxobutanoic acid <=> 2-Dehydropantoate. 5,10-Methylenetetrahydrofolate + 3-Methyl-2-oxobutanoic acid + H2O <=> Tetrahydrofolate + 2-Dehydropantoate (R01226, EC 2.1.2.11). Catalysed by 3-methyl-2-oxobutanoate hydroxymethyltransferase: Cag_0907.
3) 2-Dehydropantoate <=> (R)-Pantoate. Reaction R02472. No gene is listed for this step.
4) New starting compound: L-Aspartate <=> beta-Alanine. L-Aspartate <=> beta-Alanine + CO2 (R00489, EC 4.1.1.11). Catalysed by aspartate 1-decarboxylase: Cag_1450.
5) (R)-Pantoate + beta-Alanine <=> Pantothenate. ATP + (R)-Pantoate + beta-Alanine <=> AMP + Diphosphate + Pantothenate (R02473, EC 6.3.2.1). Catalysed by pantoate--beta-alanine ligase: Cag_1707.

[Dissimilatory sulfate reduction, sulfate => H2S (module M00596, partly present)]
1) Sulfate <=> Adenylyl sulfate. ATP + Sulfate <=> Diphosphate + Adenylyl sulfate (R00529, EC 2.7.7.4). Catalysed by sulfate adenylyltransferase: Cag_1587.
2) Adenylyl sulfate <=> Sulfite. AMP + Sulfite + FAD <=> Adenylyl sulfate + FADH2 (R08553, EC 1.8.99.2). Catalysed by adenylylsulfate reductase, subunit A: Cag_1585; adenylylsulfate reductase, subunit B: Cag_1586.
3) Sulfite <=> Protein-trisulfide. Protein-trisulfide + NAD+ + 3 H2O <=> Protein dithiol + Sulfite + NADH + H+ (R00861, EC 1.8.1.22). Catalysed by dissimilatory sulfite reductase alpha subunit: Cag_1956; dissimilatory sulfite reductase beta subunit: Cag_1955; dissimilatory sulfite reductase flavoprotein subunit: Cag_1954.
4) Protein-trisulfide <=> Hydrogen sulfide. Hydrogen sulfide + Protein dithiol + 2 p-Benzoquinone <=> Protein-trisulfide + 2 Hydroquinone (R13227, EC 1.8.5.10). Catalysed by [DsrC]-trisulfide reductase subunit M: Cag_1948; [DsrC]-trisulfide reductase subunit K: Cag_1947; [DsrC]-trisulfide reductase subunit J: Cag_1946; [DsrC]-trisulfide reductase subunit O: Cag_1945.

[Adenine ribonucleotide degradation, AMP => Urate (module M00958, partly present)]
1) AMP <=> IMP. Reaction R00181. No gene is listed for this step.
2) IMP <=> Inosine. IMP + H2O <=> Inosine + Orthophosphate (R01126, EC 3.1.3.5). Catalysed by 5'/3'-nucleotidase: Cag_0291.
3) From the substrate of step 1: AMP <=> Adenosine. AMP + H2O <=> Adenosine + Orthophosphate (R00183, EC 3.1.3.5). Catalysed by 5'/3'-nucleotidase: Cag_0291.
4) Adenosine <=> Inosine. Adenosine + H2O <=> Inosine + Ammonia (R01560, EC 3.5.4.4). Catalysed by purine-nucleoside/S-methyl-5'-thioadenosine phosphorylase / adenosine deaminase: Cag_0061.
5) Inosine <=> Hypoxanthine. Inosine + Orthophosphate <=> Hypoxanthine + alpha-D-Ribose 1-phosphate (R01863, EC 2.4.2.1). Catalysed by purine-nucleoside phosphorylase: Cag_1351; purine-nucleoside/S-methyl-5'-thioadenosine phosphorylase / adenosine deaminase: Cag_0061; purine/pyrimidine-nucleoside phosphorylase: Cag_0281.
6) Hypoxanthine <=> Xanthine. Reaction R01768 or R01769. No gene is listed for this step.
7) Xanthine <=> Urate. Reaction R02103 or R02107. No gene is listed for this step.

[C1-unit interconversion, prokaryotes (module M00140, partly present)]
1) Tetrahydrofolate <=> 5,10-Methylenetetrahydrofolate. 5,10-Methylenetetrahydrofolate + Glycine + H2O <=> Tetrahydrofolate + L-Serine (R00945, EC 2.1.2.1). Catalysed by glycine hydroxymethyltransferase: Cag_1789.
2) 5,10-Methylenetetrahydrofolate <=> 5,10-Methenyltetrahydrofolate. 5,10-Methylenetetrahydrofolate + NADP+ <=> 5,10-Methenyltetrahydrofolate + NADPH (R01220, EC 1.5.1.5). Catalysed by methylenetetrahydrofolate dehydrogenase (NADP+) / methenyltetrahydrofolate cyclohydrolase: Cag_0779.
3) 5,10-Methenyltetrahydrofolate <=> 10-Formyltetrahydrofolate. 5,10-Methenyltetrahydrofolate + H2O <=> 10-Formyltetrahydrofolate + H+ (R01655, EC 3.5.4.9). Catalysed by methylenetetrahydrofolate dehydrogenase (NADP+) / methenyltetrahydrofolate cyclohydrolase: Cag_0779.
4) 10-Formyltetrahydrofolate <=> Tetrahydrofolate. Reaction R00943. No gene is listed for this step.

[Isoleucine biosynthesis, pyruvate => 2-oxobutanoate (module M00535, partly present)]
1) Pyruvate <=> (R)-2-Methylmalate. Reaction R07399. No gene is listed for this step.
2) (R)-2-Methylmalate <=> 2-Methylmaleate. (R)-2-Methylmalate <=> 2-Methylmaleate + H2O (R03896, EC 4.2.1.35). Catalysed by 3-isopropylmalate/(R)-2-methylmalate dehydratase large subunit: Cag_1900; 3-isopropylmalate/(R)-2-methylmalate dehydratase small subunit: Cag_1899.
3) 2-Methylmaleate <=> D-erythro-3-Methylmalate. 2-Methylmaleate + H2O <=> D-erythro-3-Methylmalate (R03898, EC 4.2.1.35). Catalysed by 3-isopropylmalate/(R)-2-methylmalate dehydratase large subunit: Cag_1900; 3-isopropylmalate/(R)-2-methylmalate dehydratase small subunit: Cag_1899.
4) D-erythro-3-Methylmalate <=> 2-Oxobutanoate. 2-Oxobutanoate + CO2 + NADH + H+ <=> D-erythro-3-Methylmalate + NAD+ (R00994, EC 1.1.1.85). Catalysed by 3-isopropylmalate dehydrogenase: Cag_1901.

[Thiamine salvage pathway, HMP/HET => TMP (module M00899, partly present)]
1) 5-(2-Hydroxyethyl)-4-methylthiazole <=> 4-Methyl-5-(2-phosphooxyethyl)thiazole. Reaction R04448. No gene is listed for this step.
2) New starting compound: 4-Amino-5-hydroxymethyl-2-methylpyrimidine <=> 4-Amino-2-methyl-5-(phosphooxymethyl)pyrimidine. ATP + 4-Amino-5-hydroxymethyl-2-methylpyrimidine <=> ADP + 4-Amino-2-methyl-5-(phosphooxymethyl)pyrimidine (R03471, EC 2.7.1.49). Catalysed by hydroxymethylpyrimidine/phosphomethylpyrimidine kinase: Cag_0817.
3) 4-Amino-2-methyl-5-(phosphooxymethyl)pyrimidine <=> 4-Amino-5-hydroxymethyl-2-methylpyrimidine diphosphate. Reaction R04509 (Cag_0817), as in step 7 of module M00127.
4) 4-Amino-5-hydroxymethyl-2-methylpyrimidine diphosphate + 4-Methyl-5-(2-phosphooxyethyl)thiazole <=> Thiamin monophosphate. 4-Amino-5-hydroxymethyl-2-methylpyrimidine diphosphate + 4-Methyl-5-(2-phosphooxyethyl)thiazole <=> Diphosphate + Thiamin monophosphate (R03223, EC 2.5.1.3). Catalysed by thiamine-phosphate pyrophosphorylase: Cag_0815, Cag_0816.

[Serine biosynthesis, glycerate-3P => serine (module M00020, partly present)]
1) 3-Phospho-D-glycerate <=> 3-Phosphonooxypyruvate. 3-Phospho-D-glycerate + NAD+ <=> 3-Phosphonooxypyruvate + NADH + H+ (R01513, EC 1.1.1.95). Catalysed by D-3-phosphoglycerate dehydrogenase / 2-oxoglutarate reductase: Cag_1377.
2) 3-Phosphonooxypyruvate <=> O-Phospho-L-serine. Reaction R04173. No gene is listed for this step.
3) O-Phospho-L-serine <=> L-Serine. O-Phospho-L-serine + H2O <=> L-Serine + Orthophosphate (R00582, EC 3.1.3.3). Catalysed by phosphoserine phosphatase: Cag_0409.

[Propanoyl-CoA metabolism, propanoyl-CoA => succinyl-CoA (module M00741, partly present)]
1) Propanoyl-CoA <=> (S)-Methylmalonyl-CoA. Reaction R01859. No gene is listed for this step.
2) (S)-Methylmalonyl-CoA <=> (R)-Methylmalonyl-CoA. (R)-Methylmalonyl-CoA <=> (S)-Methylmalonyl-CoA (R02765, EC 5.1.99.1). Catalysed by methylmalonyl-CoA/ethylmalonyl-CoA epimerase: Cag_1126.
3) (R)-Methylmalonyl-CoA <=> Succinyl-CoA (R00833, EC 5.4.99.2). Catalysed by methylmalonyl-CoA mutase: Cag_1222, Cag_1223.
